Listeria_grayi_DSM_20601 (opencobra/cobratoolbox): Pyrimidine catabolism
Organism: Listeria grayi DSM 20601
8 reactions and 8 genes.

1. Cytosine Deaminase (CSND), EC 3.5.4.1
   cytosine + H2O + H+ => Ammonium + uracil  (cytosol)
   Genes: 525367.9.peg.1377 and 525367.9.peg.1379 and 525367.9.peg.1380 and 525367.9.peg.1381

2. Pyrimidine-Nucleoside Phosphorylase (Uracil) (PYNP2r), EC 2.4.2.2, 2.4.2.3
   phosphate + Uridine <=> alpha-D-Ribose 1-phosphate + uracil  (cytosol)
   Genes: 525367.9.peg.1424

3. pyrimidine nucleoside phosphorylase cytosine (PYNP1r)
   cytosine + alpha-D-Ribose 1-phosphate <=> Cytidine + phosphate  (cytosol)
   Genes: 525367.9.peg.1424

4. Cytidine Deaminase (CYTD), EC 3.5.4.5
   Cytidine + H2O + H+ => Ammonium + Uridine  (cytosol)
   Genes: 525367.9.peg.1425

5. DCMP Deaminase (DCMPDA), EC 3.5.4.12
   dCMP + H2O + H+ <=> dUMP + Ammonium  (cytosol)
   Genes: 525367.9.peg.420

6. Deoxycytidine Deaminase (DCYTD), EC 3.5.4.5
   Deoxycytidine + H2O + H+ => Deoxyuridine + Ammonium  (cytosol)
   Genes: 525367.9.peg.1425

7. DUTP Diphosphatase (DUTPDP), EC 3.6.1.-, 3.6.1.23, 3.6.1.9
   dUTP + H2O => dUMP + H+ + Diphosphate  (cytosol)
   Genes: 525367.9.peg.2393

8. 5-Methylcytosine aminohydrolase (MCSNAH1r)
   5-Methylcytosine + H2O + H+ => Ammonium + Thymine  (cytosol)
   Genes: 525367.9.peg.1377 and 525367.9.peg.1379 and 525367.9.peg.1380 and 525367.9.peg.1381

Genes: 525367.9.peg.1377, 525367.9.peg.1379, 525367.9.peg.1380, 525367.9.peg.1381, 525367.9.peg.1425, 525367.9.peg.420, 525367.9.peg.2393, 525367.9.peg.1424